# Cardiolipin Biosynthesis CL(18:1(9Z)/18:2(9Z,12Z)/16:0/20:4(5Z,8Z,11Z,14Z)) (SMP0292231)

Organism: Mus musculus
Category: Metabolite Pathway / Metabolic

## Reactions among these elements
1. Dihydroxyacetone phosphate + NADH => Glycerol 3-phosphate + NAD; catalyst: Glycerol-3-phosphate dehydrogenase [NAD(+)], cytoplasmic (Gpd1)
2. Oleoyl-CoA + Glycerol 3-phosphate => Coenzyme A + LysoPA(18:1(9Z)/0:0); catalyst: Glycerol-3-phosphate acyltransferase (Gpam), glycerol-3-phosphate acyltransferase
3. LysoPA(18:1(9Z)/0:0) + Linoleoyl-CoA => PA(18:1(9Z)/18:2(9Z,12Z)) + Coenzyme A; catalyst: 1-Acyl-sn-glycerol-3-phosphate acyltransferase epsilon (Agpat5)
4. Cytidine triphosphate + PA(18:1(9Z)/18:2(9Z,12Z)) => Pyrophosphate + CDP-DG(18:1(9Z)/18:2(9Z,12Z)); catalyst: Phosphatidate cytidylyltransferase 2 (Cds2)
5. CDP-DG(18:1(9Z)/18:2(9Z,12Z)) + Glycerol 3-phosphate => PGP(18:1(9Z)/18:2(9Z,12Z)) + Cytidine monophosphate; catalyst: CDP-diacylglycerol--glycerol-3-phosphate 3-phosphatidyltransferase, mitochondrial (Pgs1)

## Proteins
Glycerol-3-phosphate dehydrogenase [NAD(+)], cytoplasmic (Gpd1, P13707); Glycerol-3-phosphate dehydrogenase [NAD(+)], cytoplasmic (Gpd1, Q5DTS5); 1-Acyl-sn-glycerol-3-phosphate acyltransferase epsilon (Agpat5, Q9D1E8); 1-acyl-sn-glycerol-3-phosphate acyltransferase epsilon (Agpat5, Q8CGN6); Phosphatidate cytidylyltransferase 2 (Cds2, Q99L43); Phosphatidate cytidylyltransferase 2 (Cds2, Q6NSU1); CDP-diacylglycerol--glycerol-3-phosphate 3-phosphatidyltransferase, mitochondrial (Pgs1, Q8BHF7); CDP-diacylglycerol--glycerol-3-phosphate 3-phosphatidyltransferase, mitochondrial (Pgs1, Q8R4R7); Phosphatidylglycerophosphatase and protein-tyrosine phosphatase 1 (Ptpmt1, Q66GT5); Phosphatidylglycerophosphatase and protein-tyrosine phosphatase 1 (Ptpmt1, Q9D622); Glycerol-3-phosphate acyltransferase; Cardiolipin synthase

## Genes in the diagram
Gpam, Crls1

## Metabolites
CDP-DG(16:0/20:4(5Z,8Z,11Z,14Z)); CDP-DG(18:1(9Z)/18:2(9Z,12Z)); Coenzyme A; Cytidine monophosphate; Cytidine triphosphate; Dihydroxyacetone phosphate; Glycerol 3-phosphate; Hydrogen Ion; Linoleoyl-CoA; LysoPA(18:1(9Z)/0:0); NAD; NADH; Oleoyl-CoA; PA(18:1(9Z)/18:2(9Z,12Z)); PG(16:0/16:0); PGP(18:1(9Z)/18:2(9Z,12Z)); Phosphate; Pyrophosphate; Water

## Summary
Cardiolipin (CL) is an important component of the inner mitochondrial membrane where it constitutes about 20% of the total lipid composition. It is essential for the optimal function of numerous enzymes that are involved in mitochondrial energy metabolism (Wikipedia). Cardiolipin biosynthesis occurs mainly in the mitochondria, but there also exists an alternative synthesis route for CDP-diacylglycerol that takes place in the endoplasmic reticulum. This second route may supplement this pathway. All membrane-localized enzymes are coloured dark green in the image. First, dihydroxyacetone phosphate (or glycerone phosphate) from glycolysis is used by the cytosolic enzyme glycerol-3-phosphate dehydrogenase [NAD(+)] to synthesize sn-glycerol 3-phosphate. Second, the mitochondrial outer membrane enzyme glycerol-3-phosphate acyltransferase esterifies an acyl-group to the sn-1 position of sn-glycerol 3-phosphate to form 1-acyl-sn-glycerol 3-phosphate (lysophosphatidic acid or LPA). Third, the enzyme 1-acyl-sn-glycerol-3-phosphate acyltransferase converts LPA into phosphatidic acid (PA or 1,2-diacyl-sn-glycerol 3-phosphate) by esterifying an acyl-group to the sn-2 position of the glycerol backbone. PA is then transferred to the inner mitochondrial membrane to continue cardiolipin synthesis. Fourth, magnesium-dependent phosphatidate cytidylyltransferase catalyzes the conversion of PA into CDP-diacylglycerol. Fifth, CDP-diacylglycerol--glycerol-3-phosphate 3-phosphatidyltransferase synthesizes phosphatidylglycerophosphate (PGP). Sixth, phosphatidylglycerophosphatase and protein-tyrosine phosphatase dephosphorylates PGP to form phosphatidylglycerol (PG). Last, cardiolipin synthase catalyzes the synthesis of cardiolipin by transferring a phosphatidyl group from a second CDP-diacylglycerol to PG. It requires a divalent metal cation cofactor.

## References
PMID 3027100, PMID 3755721, PMID 3015943, PMID 1721057, PMID 16682971, PMID 16141072